ViNE_precursor (diCenzo-GC/ViNE_Reconstruction): C4 photosynthetic carbon assimilation cycle
Organism: an organism or community that the file does not name
65 reactions and 147 genes.

reaction | equation | compartment | EC | gene rule | PMID
Leave_MALIC-NADP-RXN_C: malate dehydrogenase (oxaloacetate-decarboxylating) (NADP+) | Leave_MAL + Leave_NADP => Leave_CARBON-DIOXIDE + Leave_PYRUVATE + Leave_NADPH | C | - | Leave_MtrunA17Chr8g0334691 or Leave_MtrunA17Chr2g0331051 or Leave_MtrunA17Chr1g0187751 or Leave_MtrunA17Chr1g0197371 or Leave_MtrunA17Chr7g0247001 or Leave_MtrunA17Chr1g0167651 or Leave_MtrunA17Chr2R0100000 | -
Leave_PYRUVATEORTHOPHOSPHATE-DIKINASE-RXN_C: pyruvate, phosphate dikinase | Leave_ATP + Leave_Pi + Leave_PYRUVATE => Leave_PROTON + Leave_AMP + Leave_PHOSPHO-ENOL-PYRUVATE + Leave_PPI | C | - | Leave_MtrunA17Chr4g0066401 | -
Leave_PEPCARBOX-RXN_C: phosphoenolpyruvate carboxylase | Leave_Pi + Leave_OXALACETIC_ACID <=> Leave_PHOSPHO-ENOL-PYRUVATE + Leave_HCO3 | C | - | Leave_MtrunA17Chr1g0148101 or Leave_MtrunA17Chr7g0238121 or Leave_MtrunA17Chr2g0315891 or Leave_MtrunA17Chr4g0041131 or Leave_MtrunA17Chr1g0198921 or Leave_MtrunA17Chr8g0360571 or Leave_MtrunA17Chr0c01g0489521 or Leave_MtrunA17Chr2g0325821 | -
Leave_MALIC-NADP-RXN_H: malate dehydrogenase (oxaloacetate-decarboxylating) (NADP+) | Leave_MAL + Leave_NADP => Leave_CARBON-DIOXIDE + Leave_PYRUVATE + Leave_NADPH | H | - | Leave_MtrunA17Chr4g0049321 or Leave_MtrunA17Chr8g0360501 or Leave_MtrunA17Chr8g0389961 or Leave_MtrunA17Chr8g0340671 or Leave_MtrunA17Chr2g0331051 or Leave_MtrunA17Chr1g0187751 or Leave_MtrunA17Chr1g0197371 or Leave_MtrunA17Chr7g0247001 or Leave_MtrunA17Chr1g0167651 or Leave_MtrunA17Chr8g0349861 or Leave_MtrunA17Chr2R0100000 | -
Leave_MALIC-NADP-RXN_M: malate dehydrogenase (oxaloacetate-decarboxylating) (NADP+) | Leave_MAL + Leave_NADP => Leave_CARBON-DIOXIDE + Leave_PYRUVATE + Leave_NADPH | M | - | Leave_MtrunA17Chr8g0360501 or Leave_MtrunA17Chr8g0389961 or Leave_MtrunA17Chr8g0340671 or Leave_MtrunA17Chr2g0331051 or Leave_MtrunA17Chr1g0187751 or Leave_MtrunA17Chr1g0197371 or Leave_MtrunA17Chr7g0247001 or Leave_MtrunA17Chr8g0349861 or Leave_MtrunA17Chr2R0100000 | -
Root_MALIC-NADP-RXN_C: malate dehydrogenase (oxaloacetate-decarboxylating) (NADP+) | Root_MAL + Root_NADP => Root_CARBON-DIOXIDE + Root_PYRUVATE + Root_NADPH | C | - | Root_MtrunA17Chr8g0334691 or Root_MtrunA17Chr2g0331051 or Root_MtrunA17Chr1g0187751 or Root_MtrunA17Chr1g0197371 or Root_MtrunA17Chr7g0247001 or Root_MtrunA17Chr1g0167651 or Root_MtrunA17Chr2R0100000 | -
Root_PYRUVATEORTHOPHOSPHATE-DIKINASE-RXN_C: pyruvate, phosphate dikinase | Root_ATP + Root_Pi + Root_PYRUVATE => Root_PROTON + Root_PPI + Root_AMP + Root_PHOSPHO-ENOL-PYRUVATE | C | - | Root_MtrunA17Chr4g0066401 | -
Root_PEPCARBOX-RXN_C: phosphoenolpyruvate carboxylase | Root_Pi + Root_OXALACETIC_ACID <=> Root_PHOSPHO-ENOL-PYRUVATE + Root_HCO3 | C | - | Root_MtrunA17Chr1g0148101 or Root_MtrunA17Chr7g0238121 or Root_MtrunA17Chr2g0315891 or Root_MtrunA17Chr4g0041131 or Root_MtrunA17Chr1g0198921 or Root_MtrunA17Chr8g0360571 or Root_MtrunA17Chr0c01g0489521 or Root_MtrunA17Chr2g0325821 | -
Root_MALIC-NADP-RXN_H: malate dehydrogenase (oxaloacetate-decarboxylating) (NADP+) | Root_MAL + Root_NADP => Root_CARBON-DIOXIDE + Root_PYRUVATE + Root_NADPH | H | - | Root_MtrunA17Chr4g0049321 or Root_MtrunA17Chr8g0360501 or Root_MtrunA17Chr8g0389961 or Root_MtrunA17Chr8g0340671 or Root_MtrunA17Chr2g0331051 or Root_MtrunA17Chr1g0187751 or Root_MtrunA17Chr1g0197371 or Root_MtrunA17Chr7g0247001 or Root_MtrunA17Chr1g0167651 or Root_MtrunA17Chr8g0349861 or Root_MtrunA17Chr2R0100000 | -
Root_MALIC-NADP-RXN_M: malate dehydrogenase (oxaloacetate-decarboxylating) (NADP+) | Root_MAL + Root_NADP => Root_CARBON-DIOXIDE + Root_PYRUVATE + Root_NADPH | M | - | Root_MtrunA17Chr8g0360501 or Root_MtrunA17Chr8g0389961 or Root_MtrunA17Chr8g0340671 or Root_MtrunA17Chr2g0331051 or Root_MtrunA17Chr1g0187751 or Root_MtrunA17Chr1g0197371 or Root_MtrunA17Chr7g0247001 or Root_MtrunA17Chr8g0349861 or Root_MtrunA17Chr2R0100000 | -
NoduleI_PEPCARBOX-RXN_C: phosphoenolpyruvate carboxylase | NoduleI_Pi + NoduleI_OXALACETIC_ACID <=> NoduleI_PHOSPHO-ENOL-PYRUVATE + NoduleI_HCO3 | C | - | NoduleI_MtrunA17Chr1g0148101 or NoduleI_MtrunA17Chr7g0238121 or NoduleI_MtrunA17Chr2g0315891 or NoduleI_MtrunA17Chr4g0041131 or NoduleI_MtrunA17Chr1g0198921 or NoduleI_MtrunA17Chr8g0360571 or NoduleI_MtrunA17Chr0c01g0489521 or NoduleI_MtrunA17Chr2g0325821 | -
NoduleI_MALATE-DEHYDROGENASE-NADP+-RXN_V: malate dehydrogenase (NADP+) | NoduleI_PROTON + NoduleI_NADPH + NoduleI_OXALACETIC_ACID => NoduleI_NADP + NoduleI_MAL | V | - | - | -
NoduleIId_PEPCARBOX-RXN_C: phosphoenolpyruvate carboxylase | NoduleIId_Pi + NoduleIId_OXALACETIC_ACID <=> NoduleIId_PHOSPHO-ENOL-PYRUVATE + NoduleIId_HCO3 | C | - | NoduleIId_MtrunA17Chr1g0148101 or NoduleIId_MtrunA17Chr7g0238121 or NoduleIId_MtrunA17Chr2g0315891 or NoduleIId_MtrunA17Chr4g0041131 or NoduleIId_MtrunA17Chr1g0198921 or NoduleIId_MtrunA17Chr8g0360571 or NoduleIId_MtrunA17Chr0c01g0489521 or NoduleIId_MtrunA17Chr2g0325821 | -
NoduleIId_MALATE-DEHYDROGENASE-NADP+-RXN_V: malate dehydrogenase (NADP+) | NoduleIId_PROTON + NoduleIId_NADPH + NoduleIId_OXALACETIC_ACID => NoduleIId_NADP + NoduleIId_MAL | V | - | - | -
NoduleIIp_PEPCARBOX-RXN_C: phosphoenolpyruvate carboxylase | NoduleIIp_Pi + NoduleIIp_OXALACETIC_ACID <=> NoduleIIp_PHOSPHO-ENOL-PYRUVATE + NoduleIIp_HCO3 | C | - | NoduleIIp_MtrunA17Chr1g0148101 or NoduleIIp_MtrunA17Chr7g0238121 or NoduleIIp_MtrunA17Chr2g0315891 or NoduleIIp_MtrunA17Chr4g0041131 or NoduleIIp_MtrunA17Chr1g0198921 or NoduleIIp_MtrunA17Chr8g0360571 or NoduleIIp_MtrunA17Chr0c01g0489521 or NoduleIIp_MtrunA17Chr2g0325821 | -
NoduleIIp_MALATE-DEHYDROGENASE-NADP+-RXN_V: malate dehydrogenase (NADP+) | NoduleIIp_PROTON + NoduleIIp_NADPH + NoduleIIp_OXALACETIC_ACID => NoduleIIp_NADP + NoduleIIp_MAL | V | - | - | -
NoduleIZ_PEPCARBOX-RXN_C: phosphoenolpyruvate carboxylase | NoduleIZ_Pi + NoduleIZ_OXALACETIC_ACID <=> NoduleIZ_PHOSPHO-ENOL-PYRUVATE + NoduleIZ_HCO3 | C | - | NoduleIZ_MtrunA17Chr1g0148101 or NoduleIZ_MtrunA17Chr7g0238121 or NoduleIZ_MtrunA17Chr2g0315891 or NoduleIZ_MtrunA17Chr4g0041131 or NoduleIZ_MtrunA17Chr1g0198921 or NoduleIZ_MtrunA17Chr8g0360571 or NoduleIZ_MtrunA17Chr0c01g0489521 or NoduleIZ_MtrunA17Chr2g0325821 | -
NoduleIZ_MALATE-DEHYDROGENASE-NADP+-RXN_V: malate dehydrogenase (NADP+) | NoduleIZ_PROTON + NoduleIZ_NADPH + NoduleIZ_OXALACETIC_ACID => NoduleIZ_NADP + NoduleIZ_MAL | V | - | - | -
NoduleIII_PEPCARBOX-RXN_C: phosphoenolpyruvate carboxylase | NoduleIII_Pi + NoduleIII_OXALACETIC_ACID <=> NoduleIII_PHOSPHO-ENOL-PYRUVATE + NoduleIII_HCO3 | C | - | NoduleIII_MtrunA17Chr1g0148101 or NoduleIII_MtrunA17Chr7g0238121 or NoduleIII_MtrunA17Chr2g0315891 or NoduleIII_MtrunA17Chr4g0041131 or NoduleIII_MtrunA17Chr1g0198921 or NoduleIII_MtrunA17Chr8g0360571 or NoduleIII_MtrunA17Chr0c01g0489521 or NoduleIII_MtrunA17Chr2g0325821 | -
NoduleIII_MALATE-DEHYDROGENASE-NADP+-RXN_V: malate dehydrogenase (NADP+) | NoduleIII_PROTON + NoduleIII_NADPH + NoduleIII_OXALACETIC_ACID => NoduleIII_NADP + NoduleIII_MAL | V | - | - | -
NoduleI_MALATE-DEHYDROGENASE-NADP+-RXN_C: malate dehydrogenase (NADP+) | NoduleI_PROTON + NoduleI_NADPH + NoduleI_OXALACETIC_ACID => NoduleI_NADP + NoduleI_MAL | C | - | - | -
NoduleI_MALIC-NADP-RXN_C: malate dehydrogenase (oxaloacetate-decarboxylating) (NADP+) | NoduleI_NADP + NoduleI_MAL => NoduleI_CARBON-DIOXIDE + NoduleI_NADPH + NoduleI_PYRUVATE | C | - | NoduleI_MtrunA17Chr8g0334691 or NoduleI_MtrunA17Chr2g0331051 or NoduleI_MtrunA17Chr1g0187751 or NoduleI_MtrunA17Chr1g0197371 or NoduleI_MtrunA17Chr7g0247001 or NoduleI_MtrunA17Chr1g0167651 or NoduleI_MtrunA17Chr2R0100000 | -
NoduleI_PYRUVATEORTHOPHOSPHATE-DIKINASE-RXN_C: pyruvate, phosphate dikinase | NoduleI_ATP + NoduleI_Pi + NoduleI_PYRUVATE => NoduleI_PROTON + NoduleI_AMP + NoduleI_PHOSPHO-ENOL-PYRUVATE + NoduleI_PPI | C | - | NoduleI_MtrunA17Chr4g0066401 | -
NoduleI_MALATE-DEHYDROGENASE-NADP+-RXN_H: malate dehydrogenase (NADP+) | NoduleI_PROTON + NoduleI_OXALACETIC_ACID + NoduleI_NADPH => NoduleI_MAL + NoduleI_NADP | H | - | - | -
NoduleI_MALIC-NADP-RXN_H: malate dehydrogenase (oxaloacetate-decarboxylating) (NADP+) | NoduleI_MAL + NoduleI_NADP => NoduleI_CARBON-DIOXIDE + NoduleI_PYRUVATE + NoduleI_NADPH | H | - | NoduleI_MtrunA17Chr4g0049321 or NoduleI_MtrunA17Chr8g0360501 or NoduleI_MtrunA17Chr8g0389961 or NoduleI_MtrunA17Chr8g0340671 or NoduleI_MtrunA17Chr2g0331051 or NoduleI_MtrunA17Chr1g0187751 or NoduleI_MtrunA17Chr1g0197371 or NoduleI_MtrunA17Chr7g0247001 or NoduleI_MtrunA17Chr1g0167651 or NoduleI_MtrunA17Chr8g0349861 or NoduleI_MtrunA17Chr2R0100000 | -
NoduleI_MALATE-DEHYDROGENASE-NADP+-RXN_M: malate dehydrogenase (NADP+) | NoduleI_PROTON + NoduleI_OXALACETIC_ACID + NoduleI_NADPH => NoduleI_MAL + NoduleI_NADP | M | - | - | -
NoduleI_MALIC-NADP-RXN_M: malate dehydrogenase (oxaloacetate-decarboxylating) (NADP+) | NoduleI_MAL + NoduleI_NADP => NoduleI_CARBON-DIOXIDE + NoduleI_PYRUVATE + NoduleI_NADPH | M | - | NoduleI_MtrunA17Chr8g0360501 or NoduleI_MtrunA17Chr8g0389961 or NoduleI_MtrunA17Chr8g0340671 or NoduleI_MtrunA17Chr2g0331051 or NoduleI_MtrunA17Chr1g0187751 or NoduleI_MtrunA17Chr1g0197371 or NoduleI_MtrunA17Chr7g0247001 or NoduleI_MtrunA17Chr8g0349861 or NoduleI_MtrunA17Chr2R0100000 | -
NoduleI_MALATE-DEHYDROGENASE-NADP+-RXN_X: malate dehydrogenase (NADP+) | NoduleI_PROTON + NoduleI_OXALACETIC_ACID + NoduleI_NADPH => NoduleI_MAL + NoduleI_NADP | compartment X | - | - | -
NoduleI_MALIC-NADP-RXN_X: malate dehydrogenase (oxaloacetate-decarboxylating) (NADP+) | NoduleI_MAL + NoduleI_NADP => NoduleI_CARBON-DIOXIDE + NoduleI_NADPH + NoduleI_PYRUVATE | compartment X | - | NoduleI_MtrunA17Chr4g0049321 or NoduleI_MtrunA17Chr2g0331051 or NoduleI_MtrunA17Chr1g0187751 or NoduleI_MtrunA17Chr1g0197371 or NoduleI_MtrunA17Chr7g0247001 or NoduleI_MtrunA17Chr2R0100000 | -
NoduleIId_MALATE-DEHYDROGENASE-NADP+-RXN_C: malate dehydrogenase (NADP+) | NoduleIId_PROTON + NoduleIId_NADPH + NoduleIId_OXALACETIC_ACID => NoduleIId_NADP + NoduleIId_MAL | C | - | - | -
NoduleIId_MALIC-NADP-RXN_C: malate dehydrogenase (oxaloacetate-decarboxylating) (NADP+) | NoduleIId_NADP + NoduleIId_MAL => NoduleIId_CARBON-DIOXIDE + NoduleIId_NADPH + NoduleIId_PYRUVATE | C | - | NoduleIId_MtrunA17Chr8g0334691 or NoduleIId_MtrunA17Chr2g0331051 or NoduleIId_MtrunA17Chr1g0187751 or NoduleIId_MtrunA17Chr1g0197371 or NoduleIId_MtrunA17Chr7g0247001 or NoduleIId_MtrunA17Chr1g0167651 or NoduleIId_MtrunA17Chr2R0100000 | -
NoduleIId_PYRUVATEORTHOPHOSPHATE-DIKINASE-RXN_C: pyruvate, phosphate dikinase | NoduleIId_ATP + NoduleIId_Pi + NoduleIId_PYRUVATE => NoduleIId_PROTON + NoduleIId_AMP + NoduleIId_PHOSPHO-ENOL-PYRUVATE + NoduleIId_PPI | C | - | NoduleIId_MtrunA17Chr4g0066401 | -
NoduleIId_MALATE-DEHYDROGENASE-NADP+-RXN_H: malate dehydrogenase (NADP+) | NoduleIId_PROTON + NoduleIId_OXALACETIC_ACID + NoduleIId_NADPH => NoduleIId_MAL + NoduleIId_NADP | H | - | - | -
NoduleIId_MALIC-NADP-RXN_H: malate dehydrogenase (oxaloacetate-decarboxylating) (NADP+) | NoduleIId_MAL + NoduleIId_NADP => NoduleIId_CARBON-DIOXIDE + NoduleIId_PYRUVATE + NoduleIId_NADPH | H | - | NoduleIId_MtrunA17Chr4g0049321 or NoduleIId_MtrunA17Chr8g0360501 or NoduleIId_MtrunA17Chr8g0389961 or NoduleIId_MtrunA17Chr8g0340671 or NoduleIId_MtrunA17Chr2g0331051 or NoduleIId_MtrunA17Chr1g0187751 or NoduleIId_MtrunA17Chr1g0197371 or NoduleIId_MtrunA17Chr7g0247001 or NoduleIId_MtrunA17Chr1g0167651 or NoduleIId_MtrunA17Chr8g0349861 or NoduleIId_MtrunA17Chr2R0100000 | -
NoduleIId_MALATE-DEHYDROGENASE-NADP+-RXN_M: malate dehydrogenase (NADP+) | NoduleIId_PROTON + NoduleIId_OXALACETIC_ACID + NoduleIId_NADPH => NoduleIId_MAL + NoduleIId_NADP | M | - | - | -
NoduleIId_MALIC-NADP-RXN_M: malate dehydrogenase (oxaloacetate-decarboxylating) (NADP+) | NoduleIId_MAL + NoduleIId_NADP => NoduleIId_CARBON-DIOXIDE + NoduleIId_PYRUVATE + NoduleIId_NADPH | M | - | NoduleIId_MtrunA17Chr8g0360501 or NoduleIId_MtrunA17Chr8g0389961 or NoduleIId_MtrunA17Chr8g0340671 or NoduleIId_MtrunA17Chr2g0331051 or NoduleIId_MtrunA17Chr1g0187751 or NoduleIId_MtrunA17Chr1g0197371 or NoduleIId_MtrunA17Chr7g0247001 or NoduleIId_MtrunA17Chr8g0349861 or NoduleIId_MtrunA17Chr2R0100000 | -
NoduleIId_MALATE-DEHYDROGENASE-NADP+-RXN_X: malate dehydrogenase (NADP+) | NoduleIId_PROTON + NoduleIId_OXALACETIC_ACID + NoduleIId_NADPH => NoduleIId_MAL + NoduleIId_NADP | compartment X | - | - | -
NoduleIId_MALIC-NADP-RXN_X: malate dehydrogenase (oxaloacetate-decarboxylating) (NADP+) | NoduleIId_MAL + NoduleIId_NADP => NoduleIId_CARBON-DIOXIDE + NoduleIId_NADPH + NoduleIId_PYRUVATE | compartment X | - | NoduleIId_MtrunA17Chr4g0049321 or NoduleIId_MtrunA17Chr2g0331051 or NoduleIId_MtrunA17Chr1g0187751 or NoduleIId_MtrunA17Chr1g0197371 or NoduleIId_MtrunA17Chr7g0247001 or NoduleIId_MtrunA17Chr2R0100000 | -
NoduleIIp_MALATE-DEHYDROGENASE-NADP+-RXN_C: malate dehydrogenase (NADP+) | NoduleIIp_PROTON + NoduleIIp_NADPH + NoduleIIp_OXALACETIC_ACID => NoduleIIp_NADP + NoduleIIp_MAL | C | - | - | -
NoduleIIp_MALIC-NADP-RXN_C: malate dehydrogenase (oxaloacetate-decarboxylating) (NADP+) | NoduleIIp_NADP + NoduleIIp_MAL => NoduleIIp_CARBON-DIOXIDE + NoduleIIp_NADPH + NoduleIIp_PYRUVATE | C | - | NoduleIIp_MtrunA17Chr8g0334691 or NoduleIIp_MtrunA17Chr2g0331051 or NoduleIIp_MtrunA17Chr1g0187751 or NoduleIIp_MtrunA17Chr1g0197371 or NoduleIIp_MtrunA17Chr7g0247001 or NoduleIIp_MtrunA17Chr1g0167651 or NoduleIIp_MtrunA17Chr2R0100000 | -
NoduleIIp_PYRUVATEORTHOPHOSPHATE-DIKINASE-RXN_C: pyruvate, phosphate dikinase | NoduleIIp_ATP + NoduleIIp_Pi + NoduleIIp_PYRUVATE => NoduleIIp_PROTON + NoduleIIp_AMP + NoduleIIp_PHOSPHO-ENOL-PYRUVATE + NoduleIIp_PPI | C | - | NoduleIIp_MtrunA17Chr4g0066401 | -
NoduleIIp_MALATE-DEHYDROGENASE-NADP+-RXN_H: malate dehydrogenase (NADP+) | NoduleIIp_PROTON + NoduleIIp_OXALACETIC_ACID + NoduleIIp_NADPH => NoduleIIp_MAL + NoduleIIp_NADP | H | - | - | -
NoduleIIp_MALIC-NADP-RXN_H: malate dehydrogenase (oxaloacetate-decarboxylating) (NADP+) | NoduleIIp_MAL + NoduleIIp_NADP => NoduleIIp_CARBON-DIOXIDE + NoduleIIp_PYRUVATE + NoduleIIp_NADPH | H | - | NoduleIIp_MtrunA17Chr4g0049321 or NoduleIIp_MtrunA17Chr8g0360501 or NoduleIIp_MtrunA17Chr8g0389961 or NoduleIIp_MtrunA17Chr8g0340671 or NoduleIIp_MtrunA17Chr2g0331051 or NoduleIIp_MtrunA17Chr1g0187751 or NoduleIIp_MtrunA17Chr1g0197371 or NoduleIIp_MtrunA17Chr7g0247001 or NoduleIIp_MtrunA17Chr1g0167651 or NoduleIIp_MtrunA17Chr8g0349861 or NoduleIIp_MtrunA17Chr2R0100000 | -
NoduleIIp_MALATE-DEHYDROGENASE-NADP+-RXN_M: malate dehydrogenase (NADP+) | NoduleIIp_PROTON + NoduleIIp_OXALACETIC_ACID + NoduleIIp_NADPH => NoduleIIp_MAL + NoduleIIp_NADP | M | - | - | -
NoduleIIp_MALIC-NADP-RXN_M: malate dehydrogenase (oxaloacetate-decarboxylating) (NADP+) | NoduleIIp_MAL + NoduleIIp_NADP => NoduleIIp_CARBON-DIOXIDE + NoduleIIp_PYRUVATE + NoduleIIp_NADPH | M | - | NoduleIIp_MtrunA17Chr8g0360501 or NoduleIIp_MtrunA17Chr8g0389961 or NoduleIIp_MtrunA17Chr8g0340671 or NoduleIIp_MtrunA17Chr2g0331051 or NoduleIIp_MtrunA17Chr1g0187751 or NoduleIIp_MtrunA17Chr1g0197371 or NoduleIIp_MtrunA17Chr7g0247001 or NoduleIIp_MtrunA17Chr8g0349861 or NoduleIIp_MtrunA17Chr2R0100000 | -
NoduleIIp_MALATE-DEHYDROGENASE-NADP+-RXN_X: malate dehydrogenase (NADP+) | NoduleIIp_PROTON + NoduleIIp_OXALACETIC_ACID + NoduleIIp_NADPH => NoduleIIp_MAL + NoduleIIp_NADP | compartment X | - | - | -
NoduleIIp_MALIC-NADP-RXN_X: malate dehydrogenase (oxaloacetate-decarboxylating) (NADP+) | NoduleIIp_MAL + NoduleIIp_NADP => NoduleIIp_CARBON-DIOXIDE + NoduleIIp_NADPH + NoduleIIp_PYRUVATE | compartment X | - | NoduleIIp_MtrunA17Chr4g0049321 or NoduleIIp_MtrunA17Chr2g0331051 or NoduleIIp_MtrunA17Chr1g0187751 or NoduleIIp_MtrunA17Chr1g0197371 or NoduleIIp_MtrunA17Chr7g0247001 or NoduleIIp_MtrunA17Chr2R0100000 | -
NoduleIZ_MALATE-DEHYDROGENASE-NADP+-RXN_C: malate dehydrogenase (NADP+) | NoduleIZ_PROTON + NoduleIZ_NADPH + NoduleIZ_OXALACETIC_ACID => NoduleIZ_NADP + NoduleIZ_MAL | C | - | - | -
NoduleIZ_MALIC-NADP-RXN_C: malate dehydrogenase (oxaloacetate-decarboxylating) (NADP+) | NoduleIZ_NADP + NoduleIZ_MAL => NoduleIZ_CARBON-DIOXIDE + NoduleIZ_NADPH + NoduleIZ_PYRUVATE | C | - | NoduleIZ_MtrunA17Chr8g0334691 or NoduleIZ_MtrunA17Chr2g0331051 or NoduleIZ_MtrunA17Chr1g0187751 or NoduleIZ_MtrunA17Chr1g0197371 or NoduleIZ_MtrunA17Chr7g0247001 or NoduleIZ_MtrunA17Chr1g0167651 or NoduleIZ_MtrunA17Chr2R0100000 | -
NoduleIZ_PYRUVATEORTHOPHOSPHATE-DIKINASE-RXN_C: pyruvate, phosphate dikinase | NoduleIZ_ATP + NoduleIZ_Pi + NoduleIZ_PYRUVATE => NoduleIZ_PROTON + NoduleIZ_AMP + NoduleIZ_PHOSPHO-ENOL-PYRUVATE + NoduleIZ_PPI | C | - | NoduleIZ_MtrunA17Chr4g0066401 | -
NoduleIZ_MALATE-DEHYDROGENASE-NADP+-RXN_H: malate dehydrogenase (NADP+) | NoduleIZ_PROTON + NoduleIZ_OXALACETIC_ACID + NoduleIZ_NADPH => NoduleIZ_MAL + NoduleIZ_NADP | H | - | - | -
NoduleIZ_MALIC-NADP-RXN_H: malate dehydrogenase (oxaloacetate-decarboxylating) (NADP+) | NoduleIZ_MAL + NoduleIZ_NADP => NoduleIZ_CARBON-DIOXIDE + NoduleIZ_PYRUVATE + NoduleIZ_NADPH | H | - | NoduleIZ_MtrunA17Chr4g0049321 or NoduleIZ_MtrunA17Chr8g0360501 or NoduleIZ_MtrunA17Chr8g0389961 or NoduleIZ_MtrunA17Chr8g0340671 or NoduleIZ_MtrunA17Chr2g0331051 or NoduleIZ_MtrunA17Chr1g0187751 or NoduleIZ_MtrunA17Chr1g0197371 or NoduleIZ_MtrunA17Chr7g0247001 or NoduleIZ_MtrunA17Chr1g0167651 or NoduleIZ_MtrunA17Chr8g0349861 or NoduleIZ_MtrunA17Chr2R0100000 | -
NoduleIZ_MALATE-DEHYDROGENASE-NADP+-RXN_M: malate dehydrogenase (NADP+) | NoduleIZ_PROTON + NoduleIZ_OXALACETIC_ACID + NoduleIZ_NADPH => NoduleIZ_MAL + NoduleIZ_NADP | M | - | - | -
NoduleIZ_MALIC-NADP-RXN_M: malate dehydrogenase (oxaloacetate-decarboxylating) (NADP+) | NoduleIZ_MAL + NoduleIZ_NADP => NoduleIZ_CARBON-DIOXIDE + NoduleIZ_PYRUVATE + NoduleIZ_NADPH | M | - | NoduleIZ_MtrunA17Chr8g0360501 or NoduleIZ_MtrunA17Chr8g0389961 or NoduleIZ_MtrunA17Chr8g0340671 or NoduleIZ_MtrunA17Chr2g0331051 or NoduleIZ_MtrunA17Chr1g0187751 or NoduleIZ_MtrunA17Chr1g0197371 or NoduleIZ_MtrunA17Chr7g0247001 or NoduleIZ_MtrunA17Chr8g0349861 or NoduleIZ_MtrunA17Chr2R0100000 | -
NoduleIZ_MALATE-DEHYDROGENASE-NADP+-RXN_X: malate dehydrogenase (NADP+) | NoduleIZ_PROTON + NoduleIZ_OXALACETIC_ACID + NoduleIZ_NADPH => NoduleIZ_MAL + NoduleIZ_NADP | compartment X | - | - | -
NoduleIZ_MALIC-NADP-RXN_X: malate dehydrogenase (oxaloacetate-decarboxylating) (NADP+) | NoduleIZ_MAL + NoduleIZ_NADP => NoduleIZ_CARBON-DIOXIDE + NoduleIZ_NADPH + NoduleIZ_PYRUVATE | compartment X | - | NoduleIZ_MtrunA17Chr4g0049321 or NoduleIZ_MtrunA17Chr2g0331051 or NoduleIZ_MtrunA17Chr1g0187751 or NoduleIZ_MtrunA17Chr1g0197371 or NoduleIZ_MtrunA17Chr7g0247001 or NoduleIZ_MtrunA17Chr2R0100000 | -
NoduleIII_MALATE-DEHYDROGENASE-NADP+-RXN_C: malate dehydrogenase (NADP+) | NoduleIII_PROTON + NoduleIII_NADPH + NoduleIII_OXALACETIC_ACID => NoduleIII_NADP + NoduleIII_MAL | C | - | - | -
NoduleIII_MALIC-NADP-RXN_C: malate dehydrogenase (oxaloacetate-decarboxylating) (NADP+) | NoduleIII_NADP + NoduleIII_MAL => NoduleIII_CARBON-DIOXIDE + NoduleIII_NADPH + NoduleIII_PYRUVATE | C | - | NoduleIII_MtrunA17Chr8g0334691 or NoduleIII_MtrunA17Chr2g0331051 or NoduleIII_MtrunA17Chr1g0187751 or NoduleIII_MtrunA17Chr1g0197371 or NoduleIII_MtrunA17Chr7g0247001 or NoduleIII_MtrunA17Chr1g0167651 or NoduleIII_MtrunA17Chr2R0100000 | -
NoduleIII_PYRUVATEORTHOPHOSPHATE-DIKINASE-RXN_C: pyruvate, phosphate dikinase | NoduleIII_ATP + NoduleIII_Pi + NoduleIII_PYRUVATE => NoduleIII_PROTON + NoduleIII_AMP + NoduleIII_PHOSPHO-ENOL-PYRUVATE + NoduleIII_PPI | C | - | NoduleIII_MtrunA17Chr4g0066401 | -
NoduleIII_MALATE-DEHYDROGENASE-NADP+-RXN_H: malate dehydrogenase (NADP+) | NoduleIII_PROTON + NoduleIII_OXALACETIC_ACID + NoduleIII_NADPH => NoduleIII_MAL + NoduleIII_NADP | H | - | - | -
NoduleIII_MALIC-NADP-RXN_H: malate dehydrogenase (oxaloacetate-decarboxylating) (NADP+) | NoduleIII_MAL + NoduleIII_NADP => NoduleIII_CARBON-DIOXIDE + NoduleIII_PYRUVATE + NoduleIII_NADPH | H | - | NoduleIII_MtrunA17Chr4g0049321 or NoduleIII_MtrunA17Chr8g0360501 or NoduleIII_MtrunA17Chr8g0389961 or NoduleIII_MtrunA17Chr8g0340671 or NoduleIII_MtrunA17Chr2g0331051 or NoduleIII_MtrunA17Chr1g0187751 or NoduleIII_MtrunA17Chr1g0197371 or NoduleIII_MtrunA17Chr7g0247001 or NoduleIII_MtrunA17Chr1g0167651 or NoduleIII_MtrunA17Chr8g0349861 or NoduleIII_MtrunA17Chr2R0100000 | -
NoduleIII_MALATE-DEHYDROGENASE-NADP+-RXN_M: malate dehydrogenase (NADP+) | NoduleIII_PROTON + NoduleIII_OXALACETIC_ACID + NoduleIII_NADPH => NoduleIII_MAL + NoduleIII_NADP | M | - | - | -
NoduleIII_MALIC-NADP-RXN_M: malate dehydrogenase (oxaloacetate-decarboxylating) (NADP+) | NoduleIII_MAL + NoduleIII_NADP => NoduleIII_CARBON-DIOXIDE + NoduleIII_PYRUVATE + NoduleIII_NADPH | M | - | NoduleIII_MtrunA17Chr8g0360501 or NoduleIII_MtrunA17Chr8g0389961 or NoduleIII_MtrunA17Chr8g0340671 or NoduleIII_MtrunA17Chr2g0331051 or NoduleIII_MtrunA17Chr1g0187751 or NoduleIII_MtrunA17Chr1g0197371 or NoduleIII_MtrunA17Chr7g0247001 or NoduleIII_MtrunA17Chr8g0349861 or NoduleIII_MtrunA17Chr2R0100000 | -
NoduleIII_MALATE-DEHYDROGENASE-NADP+-RXN_X: malate dehydrogenase (NADP+) | NoduleIII_PROTON + NoduleIII_OXALACETIC_ACID + NoduleIII_NADPH => NoduleIII_MAL + NoduleIII_NADP | compartment X | - | - | -
NoduleIII_MALIC-NADP-RXN_X: malate dehydrogenase (oxaloacetate-decarboxylating) (NADP+) | NoduleIII_MAL + NoduleIII_NADP => NoduleIII_CARBON-DIOXIDE + NoduleIII_NADPH + NoduleIII_PYRUVATE | compartment X | - | NoduleIII_MtrunA17Chr4g0049321 or NoduleIII_MtrunA17Chr2g0331051 or NoduleIII_MtrunA17Chr1g0187751 or NoduleIII_MtrunA17Chr1g0197371 or NoduleIII_MtrunA17Chr7g0247001 or NoduleIII_MtrunA17Chr2R0100000 | -

Genes: Leave_MtrunA17Chr8g0334691, Leave_MtrunA17Chr2g0331051, Leave_MtrunA17Chr1g0187751, Leave_MtrunA17Chr1g0197371, Leave_MtrunA17Chr7g0247001, Leave_MtrunA17Chr1g0167651, Leave_MtrunA17Chr2R0100000, Leave_MtrunA17Chr1g0148101, Leave_MtrunA17Chr7g0238121, Leave_MtrunA17Chr2g0315891, Leave_MtrunA17Chr4g0041131, Leave_MtrunA17Chr1g0198921, Leave_MtrunA17Chr8g0360571, Leave_MtrunA17Chr0c01g0489521, Leave_MtrunA17Chr2g0325821, Leave_MtrunA17Chr4g0066401, Leave_MtrunA17Chr4g0049321, Leave_MtrunA17Chr8g0360501, Leave_MtrunA17Chr8g0389961, Leave_MtrunA17Chr8g0340671, Leave_MtrunA17Chr8g0349861, Root_MtrunA17Chr8g0334691, Root_MtrunA17Chr2g0331051, Root_MtrunA17Chr1g0187751, Root_MtrunA17Chr1g0197371, Root_MtrunA17Chr7g0247001, Root_MtrunA17Chr1g0167651, Root_MtrunA17Chr2R0100000, Root_MtrunA17Chr1g0148101, Root_MtrunA17Chr7g0238121, Root_MtrunA17Chr2g0315891, Root_MtrunA17Chr4g0041131, Root_MtrunA17Chr1g0198921, Root_MtrunA17Chr8g0360571, Root_MtrunA17Chr0c01g0489521, Root_MtrunA17Chr2g0325821, Root_MtrunA17Chr4g0066401, Root_MtrunA17Chr4g0049321, Root_MtrunA17Chr8g0360501, Root_MtrunA17Chr8g0389961, Root_MtrunA17Chr8g0340671, Root_MtrunA17Chr8g0349861, NoduleI_MtrunA17Chr8g0334691, NoduleI_MtrunA17Chr2g0331051, NoduleI_MtrunA17Chr1g0187751, NoduleI_MtrunA17Chr1g0197371, NoduleI_MtrunA17Chr7g0247001, NoduleI_MtrunA17Chr1g0167651, NoduleI_MtrunA17Chr2R0100000, NoduleI_MtrunA17Chr1g0148101, NoduleI_MtrunA17Chr7g0238121, NoduleI_MtrunA17Chr2g0315891, NoduleI_MtrunA17Chr4g0041131, NoduleI_MtrunA17Chr1g0198921, NoduleI_MtrunA17Chr8g0360571, NoduleI_MtrunA17Chr0c01g0489521, NoduleI_MtrunA17Chr2g0325821, NoduleI_MtrunA17Chr4g0066401, NoduleI_MtrunA17Chr4g0049321, NoduleI_MtrunA17Chr8g0360501, NoduleI_MtrunA17Chr8g0389961, NoduleI_MtrunA17Chr8g0340671, NoduleI_MtrunA17Chr8g0349861, NoduleIId_MtrunA17Chr8g0334691, NoduleIId_MtrunA17Chr2g0331051, NoduleIId_MtrunA17Chr1g0187751, NoduleIId_MtrunA17Chr1g0197371, NoduleIId_MtrunA17Chr7g0247001, NoduleIId_MtrunA17Chr1g0167651, NoduleIId_MtrunA17Chr2R0100000, NoduleIId_MtrunA17Chr1g0148101, NoduleIId_MtrunA17Chr7g0238121, NoduleIId_MtrunA17Chr2g0315891, NoduleIId_MtrunA17Chr4g0041131, NoduleIId_MtrunA17Chr1g0198921, NoduleIId_MtrunA17Chr8g0360571, NoduleIId_MtrunA17Chr0c01g0489521, NoduleIId_MtrunA17Chr2g0325821, NoduleIId_MtrunA17Chr4g0066401, NoduleIId_MtrunA17Chr4g0049321, NoduleIId_MtrunA17Chr8g0360501, NoduleIId_MtrunA17Chr8g0389961, NoduleIId_MtrunA17Chr8g0340671, NoduleIId_MtrunA17Chr8g0349861, NoduleIIp_MtrunA17Chr8g0334691, NoduleIIp_MtrunA17Chr2g0331051, NoduleIIp_MtrunA17Chr1g0187751, NoduleIIp_MtrunA17Chr1g0197371, NoduleIIp_MtrunA17Chr7g0247001, NoduleIIp_MtrunA17Chr1g0167651, NoduleIIp_MtrunA17Chr2R0100000, NoduleIIp_MtrunA17Chr1g0148101, NoduleIIp_MtrunA17Chr7g0238121, NoduleIIp_MtrunA17Chr2g0315891, NoduleIIp_MtrunA17Chr4g0041131, NoduleIIp_MtrunA17Chr1g0198921, NoduleIIp_MtrunA17Chr8g0360571, NoduleIIp_MtrunA17Chr0c01g0489521, NoduleIIp_MtrunA17Chr2g0325821, NoduleIIp_MtrunA17Chr4g0066401, NoduleIIp_MtrunA17Chr4g0049321, NoduleIIp_MtrunA17Chr8g0360501, NoduleIIp_MtrunA17Chr8g0389961, NoduleIIp_MtrunA17Chr8g0340671, NoduleIIp_MtrunA17Chr8g0349861, NoduleIZ_MtrunA17Chr8g0334691, NoduleIZ_MtrunA17Chr2g0331051, NoduleIZ_MtrunA17Chr1g0187751, NoduleIZ_MtrunA17Chr1g0197371, NoduleIZ_MtrunA17Chr7g0247001, NoduleIZ_MtrunA17Chr1g0167651, NoduleIZ_MtrunA17Chr2R0100000, NoduleIZ_MtrunA17Chr1g0148101, NoduleIZ_MtrunA17Chr7g0238121, NoduleIZ_MtrunA17Chr2g0315891, NoduleIZ_MtrunA17Chr4g0041131, NoduleIZ_MtrunA17Chr1g0198921, NoduleIZ_MtrunA17Chr8g0360571, NoduleIZ_MtrunA17Chr0c01g0489521, NoduleIZ_MtrunA17Chr2g0325821, NoduleIZ_MtrunA17Chr4g0066401, NoduleIZ_MtrunA17Chr4g0049321, NoduleIZ_MtrunA17Chr8g0360501, NoduleIZ_MtrunA17Chr8g0389961, NoduleIZ_MtrunA17Chr8g0340671, NoduleIZ_MtrunA17Chr8g0349861, NoduleIII_MtrunA17Chr8g0334691, NoduleIII_MtrunA17Chr2g0331051, NoduleIII_MtrunA17Chr1g0187751, NoduleIII_MtrunA17Chr1g0197371, NoduleIII_MtrunA17Chr7g0247001, NoduleIII_MtrunA17Chr1g0167651, NoduleIII_MtrunA17Chr2R0100000, NoduleIII_MtrunA17Chr1g0148101, NoduleIII_MtrunA17Chr7g0238121, NoduleIII_MtrunA17Chr2g0315891, NoduleIII_MtrunA17Chr4g0041131, NoduleIII_MtrunA17Chr1g0198921, NoduleIII_MtrunA17Chr8g0360571, NoduleIII_MtrunA17Chr0c01g0489521, NoduleIII_MtrunA17Chr2g0325821, NoduleIII_MtrunA17Chr4g0066401, NoduleIII_MtrunA17Chr4g0049321, NoduleIII_MtrunA17Chr8g0360501, NoduleIII_MtrunA17Chr8g0389961, NoduleIII_MtrunA17Chr8g0340671, NoduleIII_MtrunA17Chr8g0349861